2702.451 (emmamglass/bacterialvaginosis_interactions): Vitamin B6 metabolism
Organism: Gardnerella vaginalis
3 reactions and 2 genes.
The model file names no subsystems; reactions are grouped by the subsystem or pathway that their identifiers have in BiGG, VMH, KEGG or MetaCyc, so a group may be only a fragment of its pathway.
Identifiers like gva:HMPREF0424_0214 are KEGG genes, often of other species, which seem to stand in for this genome's matching genes.

1. PYRIDOXINE-4-DEHYDROGENASE-RXN (rxn38275_c), EC 1.1.1.65
   Pyridoxol + NADP <-> Pyridoxal + NADPH + H+  (cytosol)
   Genes: gva:HMPREF0424_0214

2. ATP:pyridoxal 5'-phosphotransferase (rxn00124_c), EC 2.7.1.35
   ATP + Pyridoxal <-> ADP + Pyridoxal phosphate + H+  (cytosol)

3. O-Phospho-4-hydroxy-L-threonine phospho-lyase (adding water) (rxn03446_c), EC 4.2.3.1
   4-(Phosphonooxy)-threonine + H2O -> 4-Hydroxy-L-threonine + Phosphate  (cytosol)
   Genes: gva:HMPREF0424_1019